Cyanoamino acid metabolism in Blautia wexlerae DSM 19850
Subsystem of 1121115.15 (emmamglass/ProbioticsAndWomensHealth), a genome-scale metabolic model of Blautia wexlerae DSM 19850. It holds 4 reactions and 10 genes.
The model file names no subsystems; reactions are grouped by the subsystem or pathway that their identifiers have in BiGG, VMH, KEGG or MetaCyc, so a group may be only a fragment of its pathway.
Gene identifiers with a prefix, such as rob:CK5_19840, appear to be sequence matches in KEGG and can belong to other species.

- H2O + (R)-Prunasin <-> Mandelonitrile + ALPHA-D-GLUCOSE in the cytosol. (R)-Prunasin beta-D-glucohydrolase (EC 3.2.1.118), encoded by rob:CK5_19840 or tle:Tlet_1036 or bpro:PMF13cell1_00941 or ere:EUBREC_2820 or blab:EYS05_16920 or byl:A4V09_02100 or rum:CK1_23290 or blab:EYS05_08980.
- (R)-Prunasin + ALPHA-D-GLUCOSE <-> (R)-Amygdalin + H2O in the cytosol. amygdalin beta-glucosidase (EC 3.2.1.117), encoded by rob:CK5_19840 or tle:Tlet_1036 or bpro:PMF13cell1_00941 or ere:EUBREC_2820 or blab:EYS05_16920 or byl:A4V09_02100 or rum:CK1_23290 or blab:EYS05_08980.
- UDP-glucose + (R)-Prunasin <-> UDP + (R)-Amygdalin in the cytosol. rxn40387_c, no gene assigned.
- L-3-Cyanoalanine + L-Glutamate <-> gamma-Glutamyl-beta-cyanoalanine + H2O in the cytosol. (5-Glutamyl)-peptide:amino-acid 5-glutamyltransferase (EC 2.3.2.2), encoded by roo:G5S37_31785 or hpaz:K756_11830.

Genes: rob:CK5_19840, tle:Tlet_1036, bpro:PMF13cell1_00941, ere:EUBREC_2820, blab:EYS05_16920, byl:A4V09_02100, rum:CK1_23290, blab:EYS05_08980, roo:G5S37_31785, hpaz:K756_11830